One subsystem of Bacteroides fragilis 638R (maitevs/proyecto_redes), a genome-scale metabolic model of Bacteroides fragilis 638R: 81 reactions and 16 genes.
The model file names no subsystems; reactions are grouped by the subsystem or pathway that their identifiers have in BiGG, VMH, KEGG or MetaCyc, so a group may be only a fragment of its pathway.

1. C160 Fatty Acid Activation
   ATP-energy + CoA + Hexadecanoate (n-C16:0) -> AMP + Palmityl-CoA + Diphosphate  (cytosol)
   Genes: 862962_26_peg_4543 or 862962_26_peg_1876 or 862962_26_peg_2302 or 862962_26_peg_381 or 862962_26_peg_3849

2. C180 Fatty Acid Activation
   ATP-energy + CoA + Octadecanoate (n-C18:0) -> AMP + Diphosphate + Stearoyl-CoA (n-C18:0CoA)  (cytosol)
   Genes: 862962_26_peg_4543 or 862962_26_peg_1876 or 862962_26_peg_2302 or 862962_26_peg_381 or 862962_26_peg_3849

3. C181 Fatty Acid Activation
   ATP-energy + CoA + Octadecenoate (N-C18:1) -> AMP + Octadecenoyl-CoA (n-C18:1CoA) + Diphosphate  (cytosol)
   Genes: 862962_26_peg_4543 or 862962_26_peg_1876 or 862962_26_peg_2302 or 862962_26_peg_381 or 862962_26_peg_3849

4. 2-methylpropionyl-ACPmalonyl-[acyl-carrier-protein] C-acyltransferase (decarboxylating)
   2-methylpropionyl-ACP,isobutyryl-ACP + H+ + Malonyl-[acyl-carrier protein] -> 4-methyl-3-oxo-pentanoyl-ACP + Acyl carrier protein + CO2  (cytosol)
   Genes: (862962_26_peg_4108 or 862962_26_peg_1468 or 862962_26_peg_3169) and 862962_26_peg_168

5. 4-methyl-3-oxo-pentanoyl-ACPNADP+ oxidoreductase
   4-methyl-3-oxo-pentanoyl-ACP + H+ + NADPH <-> 4-methyl-3-hydroxy-pentanoyl-ACP + NADP+  (cytosol)
   Genes: 862962_26_peg_4139 or 862962_26_peg_3470 or 862962_26_peg_1467 or 862962_26_peg_1570 or 862962_26_peg_2240

6. 4-methyl-3-hydroxy-pentanoyl-ACP hydro-lyase
   4-methyl-3-hydroxy-pentanoyl-ACP -> 4-methyl-trans-pent-2-enoyl-ACP + H2O  (cytosol)
   Genes: 862962_26_peg_906

7. 4-methyl-trans-pent-2-enoyl-ACPNAD+ oxidoreductase (A-specific)
   4-methyl-trans-pent-2-enoyl-ACP + H+ + NADH -> 4-methyl-pentanoyl-ACP + NAD+  (cytosol)
   Genes: 862962_26_peg_973

8. 4-methyl-pentanoyl-ACPmalonyl-[acyl-carrier-protein] C-acyltransferase (decarboxylating)
   4-methyl-pentanoyl-ACP + H+ + Malonyl-[acyl-carrier protein] -> 6-methyl-3-oxo-heptanoyl-ACP + Acyl carrier protein + CO2  (cytosol)
   Genes: (862962_26_peg_4108 or 862962_26_peg_1468 or 862962_26_peg_3169) and 862962_26_peg_168

9. 6-methyl-3-oxo-heptanoyl-ACPNADP+ oxidoreductase
   6-methyl-3-oxo-heptanoyl-ACP + H+ + NADPH <-> 6-methyl-3-hydroxy-heptanoyl-ACP + NADP+  (cytosol)
   Genes: 862962_26_peg_4139 or 862962_26_peg_3470 or 862962_26_peg_1467 or 862962_26_peg_1570 or 862962_26_peg_2240

10. 6-methyl-3-hydroxy-heptanoyl-ACP hydro-lyase
   6-methyl-3-hydroxy-heptanoyl-ACP -> 6-methyl-trans-hept-2-enoyl-ACP + H2O  (cytosol)
   Genes: 862962_26_peg_906

11. 6-methyl-trans-hept-2-enoyl-ACPNAD+ oxidoreductase (A-specific)
   6-methyl-trans-hept-2-enoyl-ACP + H+ + NADH -> 6-methyl-heptanoyl-ACP + NAD+  (cytosol)
   Genes: 862962_26_peg_973

12. 6-methyl-heptanoyl-ACPmalonyl-[acyl-carrier-protein] C-acyltransferase (decarboxylating)
   6-methyl-heptanoyl-ACP + H+ + Malonyl-[acyl-carrier protein] -> 8-methyl-3-oxo-nonanoyl-ACP + Acyl carrier protein + CO2  (cytosol)
   Genes: (862962_26_peg_4108 or 862962_26_peg_1468 or 862962_26_peg_3169) and 862962_26_peg_168

13. 8-methyl-3-oxo-nonanoyl-ACPNADP+ oxidoreductase
   8-methyl-3-oxo-nonanoyl-ACP + H+ + NADPH <-> 8-methyl-3-hydroxy-nonanoyl-ACP + NADP+  (cytosol)
   Genes: 862962_26_peg_4139 or 862962_26_peg_3470 or 862962_26_peg_1467 or 862962_26_peg_1570 or 862962_26_peg_2240

14. 8-methyl-3-hydroxy-nonanoyl-ACP hydro-lyase
   8-methyl-3-hydroxy-nonanoyl-ACP -> 8-methyl-trans-non-2-enoyl-ACP + H2O  (cytosol)
   Genes: 862962_26_peg_906

15. 8-methyl-trans-non-2-enoyl-ACPNAD+ oxidoreductase (A-specific)
   8-methyl-trans-non-2-enoyl-ACP + H+ + NADH -> 8-methyl-nonanoyl-ACP + NAD+  (cytosol)
   Genes: 862962_26_peg_973

16. 8-methyl-nonanoyl-ACPmalonyl-[acyl-carrier-protein] C-acyltransferase (decarboxylating)
   8-methyl-nonanoyl-ACP + H+ + Malonyl-[acyl-carrier protein] -> 10-methyl-3-oxo-undecanoyl-ACP + Acyl carrier protein + CO2  (cytosol)
   Genes: (862962_26_peg_4108 or 862962_26_peg_1468 or 862962_26_peg_3169) and 862962_26_peg_168

17. 10-methyl-3-oxo-undecanoyl-ACPNADP+ oxidoreductase
   10-methyl-3-oxo-undecanoyl-ACP + H+ + NADPH <-> 10-methyl-3-hydroxy-undecanoyl-ACP + NADP+  (cytosol)
   Genes: 862962_26_peg_4139 or 862962_26_peg_3470 or 862962_26_peg_1467 or 862962_26_peg_1570 or 862962_26_peg_2240

18. 10-methyl-3-hydroxy-undecanoyl-ACP hydro-lyase
   10-methyl-3-hydroxy-undecanoyl-ACP -> 10-methyl-trans-undec-2-enoyl-ACP + H2O  (cytosol)
   Genes: 862962_26_peg_906

19. 10-methyl-trans-undec-2-enoyl-ACPNAD+ oxidoreductase (A-specific)
   10-methyl-trans-undec-2-enoyl-ACP + H+ + NADH -> 10-methyl-undecanoyl-ACP + NAD+  (cytosol)
   Genes: 862962_26_peg_973

20. 10-methyl-undecanoyl-ACPmalonyl-[acyl-carrier-protein] C-acyltransferase (decarboxylating)
   10-methyl-undecanoyl-ACP + H+ + Malonyl-[acyl-carrier protein] -> 12-methyl-3-oxo-tridecanoyl-ACP + Acyl carrier protein + CO2  (cytosol)
   Genes: (862962_26_peg_4108 or 862962_26_peg_1468 or 862962_26_peg_3169) and 862962_26_peg_168

21. 12-methyl-3-oxo-tridecanoyl-ACPNADP+ oxidoreductase
   12-methyl-3-oxo-tridecanoyl-ACP + H+ + NADPH <-> 12-methyl-3-hydroxy-tridecanoyl-ACP + NADP+  (cytosol)
   Genes: 862962_26_peg_4139 or 862962_26_peg_3470 or 862962_26_peg_1467 or 862962_26_peg_1570 or 862962_26_peg_2240

22. 12-methyl-3-hydroxy-tridecanoyl-ACP hydro-lyase
   12-methyl-3-hydroxy-tridecanoyl-ACP -> 12-methyl-trans-tridec-2-enoyl-ACP + H2O  (cytosol)
   Genes: 862962_26_peg_906

23. 12-methyl-trans-tridec-2-enoyl-ACPNAD+ oxidoreductase (A-specific)
   12-methyl-trans-tridec-2-enoyl-ACP + H+ + NADH -> 12-methyl-tridecanoyl-ACP + NAD+  (cytosol)
   Genes: 862962_26_peg_973

24. 12-methyl-tridecanoyl-ACPmalonyl-[acyl-carrier-protein] C-acyltransferase (decarboxylating)
   12-methyl-tridecanoyl-ACP + H+ + Malonyl-[acyl-carrier protein] -> 14-methyl-3-oxo-pentadecanoyl-ACP + Acyl carrier protein + CO2  (cytosol)
   Genes: (862962_26_peg_4108 or 862962_26_peg_1468 or 862962_26_peg_3169) and 862962_26_peg_168

25. 14-methyl-3-oxo-pentadecanoyl-ACPNADP+ oxidoreductase
   14-methyl-3-oxo-pentadecanoyl-ACP + H+ + NADPH <-> 14-methyl-3-hydroxy-pentadecanoyl-ACP + NADP+  (cytosol)
   Genes: 862962_26_peg_4139 or 862962_26_peg_3470 or 862962_26_peg_1467 or 862962_26_peg_1570 or 862962_26_peg_2240

26. 14-methyl-3-hydroxy-pentadecanoyl-ACP hydro-lyase
   14-methyl-3-hydroxy-pentadecanoyl-ACP -> 14-methyl-trans-pentadec-2-enoyl-ACP + H2O  (cytosol)
   Genes: 862962_26_peg_906

27. 14-methyl-trans-pentadec-2-enoyl-ACPNAD+ oxidoreductase (A-specific)
   14-methyl-trans-pentadec-2-enoyl-ACP + H+ + NADH -> 14-methyl-pentadecanoyl-ACP + NAD+  (cytosol)
   Genes: 862962_26_peg_973

28. 3-methylbutanoyl-ACPmalonyl-[acyl-carrier-protein] C-acyltransferase (decarboxylating)
   3-methylbutanoyl-ACP,isovaleryl-ACP + H+ + Malonyl-[acyl-carrier protein] -> 5-methyl-3-oxo-hexanoyl-ACP + Acyl carrier protein + CO2  (cytosol)
   Genes: (862962_26_peg_4108 or 862962_26_peg_1468 or 862962_26_peg_3169) and 862962_26_peg_168

29. 5-methyl-3-oxo-hexanoyl-ACPNADP+ oxidoreductase
   5-methyl-3-oxo-hexanoyl-ACP + H+ + NADPH <-> 5-methyl-3-hydroxy-hexanoyl-ACP + NADP+  (cytosol)
   Genes: 862962_26_peg_4139 or 862962_26_peg_3470 or 862962_26_peg_1467 or 862962_26_peg_1570 or 862962_26_peg_2240

30. 5-methyl-3-hydroxy-hexanoyl-ACP hydro-lyase
   5-methyl-3-hydroxy-hexanoyl-ACP -> 5-methyl-trans-hex-2-enoyl-ACP + H2O  (cytosol)
   Genes: 862962_26_peg_906

31. 5-methyl-trans-hex-2-enoyl-ACPNAD+ oxidoreductase (A-specific)
   5-methyl-trans-hex-2-enoyl-ACP + H+ + NADH -> 5-methyl-hexanoyl-ACP + NAD+  (cytosol)
   Genes: 862962_26_peg_973

32. 5-methyl-hexanoyl-ACPmalonyl-[acyl-carrier-protein] C-acyltransferase (decarboxylating)
   5-methyl-hexanoyl-ACP + H+ + Malonyl-[acyl-carrier protein] -> 7-methyl-3-oxo-octanoyl-ACP + Acyl carrier protein + CO2  (cytosol)
   Genes: (862962_26_peg_4108 or 862962_26_peg_1468 or 862962_26_peg_3169) and 862962_26_peg_168

33. 7-methyl-3-oxo-octanoyl-ACPNADP+ oxidoreductase
   7-methyl-3-oxo-octanoyl-ACP + H+ + NADPH <-> 7-methyl-3-hydroxy-octanoyl-ACP + NADP+  (cytosol)
   Genes: 862962_26_peg_4139 or 862962_26_peg_3470 or 862962_26_peg_1467 or 862962_26_peg_1570 or 862962_26_peg_2240

34. 7-methyl-3-hydroxy-octanoyl-ACP hydro-lyase
   7-methyl-3-hydroxy-octanoyl-ACP -> 7-methyl-trans-oct-2-enoyl-ACP + H2O  (cytosol)
   Genes: 862962_26_peg_906

35. 7-methyl-trans-oct-2-enoyl-ACPNAD+ oxidoreductase (A-specific)
   7-methyl-trans-oct-2-enoyl-ACP + H+ + NADH -> 7-methyl-octanoyl-ACP + NAD+  (cytosol)
   Genes: 862962_26_peg_973

36. 7-methyl-octanoyl-ACPmalonyl-[acyl-carrier-protein] C-acyltransferase (decarboxylating)
   7-methyl-octanoyl-ACP + H+ + Malonyl-[acyl-carrier protein] -> 9-methyl-3-oxo-decanoyl-ACP + Acyl carrier protein + CO2  (cytosol)
   Genes: (862962_26_peg_4108 or 862962_26_peg_1468 or 862962_26_peg_3169) and 862962_26_peg_168

37. 9-methyl-3-oxo-decanoyl-ACPNADP+ oxidoreductase
   9-methyl-3-oxo-decanoyl-ACP + H+ + NADPH <-> 9-methyl-3-hydroxy-decanoyl-ACP + NADP+  (cytosol)
   Genes: 862962_26_peg_4139 or 862962_26_peg_3470 or 862962_26_peg_1467 or 862962_26_peg_1570 or 862962_26_peg_2240

38. 9-methyl-3-hydroxy-decanoyl-ACP hydro-lyase
   9-methyl-3-hydroxy-decanoyl-ACP -> 9-methyl-trans-dec-2-enoyl-ACP + H2O  (cytosol)
   Genes: 862962_26_peg_906

39. 9-methyl-trans-dec-2-enoyl-ACPNAD+ oxidoreductase (A-specific)
   9-methyl-trans-dec-2-enoyl-ACP + H+ + NADH -> 9-methyl-decanoyl-ACP + NAD+  (cytosol)
   Genes: 862962_26_peg_973

40. 9-methyl-decanoyl-ACPmalonyl-[acyl-carrier-protein] C-acyltransferase (decarboxylating)
   9-methyl-decanoyl-ACP + H+ + Malonyl-[acyl-carrier protein] -> 11-methyl-3-oxo-dodecanoyl-ACP + Acyl carrier protein + CO2  (cytosol)
   Genes: (862962_26_peg_4108 or 862962_26_peg_1468 or 862962_26_peg_3169) and 862962_26_peg_168

41. 11-methyl-3-oxo-dodecanoyl-ACPNADP+ oxidoreductase
   11-methyl-3-oxo-dodecanoyl-ACP + H+ + NADPH <-> 11-methyl-3-hydroxy-dodecanoyl-ACP + NADP+  (cytosol)
   Genes: 862962_26_peg_4139 or 862962_26_peg_3470 or 862962_26_peg_1467 or 862962_26_peg_1570 or 862962_26_peg_2240

42. 11-methyl-3-hydroxy-dodecanoyl-ACP hydro-lyase
   11-methyl-3-hydroxy-dodecanoyl-ACP -> 11-methyl-trans-dodec-2-enoyl-ACP + H2O  (cytosol)
   Genes: 862962_26_peg_906

43. 11-methyl-trans-dodec-2-enoyl-ACPNAD+ oxidoreductase (A-specific)
   11-methyl-trans-dodec-2-enoyl-ACP + H+ + NADH -> 11-methyl-dodecanoyl-ACP + NAD+  (cytosol)
   Genes: 862962_26_peg_973

44. 11-methyl-dodecanoyl-ACPmalonyl-[acyl-carrier-protein] C-acyltransferase (decarboxylating)
   11-methyl-dodecanoyl-ACP + H+ + Malonyl-[acyl-carrier protein] -> 13-methyl-3-oxo-tetra-decanoyl-ACP + Acyl carrier protein + CO2  (cytosol)
   Genes: (862962_26_peg_4108 or 862962_26_peg_1468 or 862962_26_peg_3169) and 862962_26_peg_168

45. 13-methyl-3-oxo-tetra-decanoyl-ACPNADP+ oxidoreductase
   13-methyl-3-oxo-tetra-decanoyl-ACP + H+ + NADPH <-> 13-methyl-3-hydroxy-tetra-decanoyl-ACP + NADP+  (cytosol)
   Genes: 862962_26_peg_4139 or 862962_26_peg_3470 or 862962_26_peg_1467 or 862962_26_peg_1570 or 862962_26_peg_2240

46. 13-methyl-3-hydroxy-tetra-decanoyl-ACP hydro-lyase
   13-methyl-3-hydroxy-tetra-decanoyl-ACP -> 13-methyl-trans-tetra-dec-2-enoyl-ACP + H2O  (cytosol)
   Genes: 862962_26_peg_906

47. 13-methyl-trans-tetra-dec-2-enoyl-ACPNAD+ oxidoreductase (A-specific)
   13-methyl-trans-tetra-dec-2-enoyl-ACP + H+ + NADH -> 13-methyl-tetra-decanoyl-ACP + NAD+  (cytosol)
   Genes: 862962_26_peg_973

48. 13-methyl-tetra-decanoyl-ACPmalonyl-[acyl-carrier-protein] C-acyltransferase (decarboxylating)
   13-methyl-tetra-decanoyl-ACP + H+ + Malonyl-[acyl-carrier protein] -> 15-methyl-3-oxo-hexa-decanoyl-ACP + Acyl carrier protein + CO2  (cytosol)
   Genes: (862962_26_peg_4108 or 862962_26_peg_1468 or 862962_26_peg_3169) and 862962_26_peg_168

49. 15-methyl-3-oxo-hexa-decanoyl-ACPNADP+ oxidoreductase
   15-methyl-3-oxo-hexa-decanoyl-ACP + H+ + NADPH <-> 15-methyl-3-hydroxy-hexa-decanoyl-ACP + NADP+  (cytosol)
   Genes: 862962_26_peg_4139 or 862962_26_peg_3470 or 862962_26_peg_1467 or 862962_26_peg_1570 or 862962_26_peg_2240

50. 15-methyl-3-hydroxy-hexa-decanoyl-ACP hydro-lyase
   15-methyl-3-hydroxy-hexa-decanoyl-ACP -> 15-methyl-trans-hexa-dec-2-enoyl-ACP + H2O  (cytosol)
   Genes: 862962_26_peg_906

51. 15-methyl-trans-hexa-dec-2-enoyl-ACPNAD+ oxidoreductase (A-specific)
   15-methyl-trans-hexa-dec-2-enoyl-ACP + H+ + NADH -> 15-methyl-hexa-decanoyl-ACP + NAD+  (cytosol)
   Genes: 862962_26_peg_973

52. 4-methyl-3-oxo-hexanoyl-ACPmalonyl-[acyl-carrier-protein] C-acyltransferase (decarboxylating)
   2-methylbutanoyl-ACP,2-methylbutyryl-ACP + H+ + Malonyl-[acyl-carrier protein] -> 4-methyl-3-oxo-hexanoyl-ACP + Acyl carrier protein + CO2  (cytosol)
   Genes: (862962_26_peg_4108 or 862962_26_peg_1468 or 862962_26_peg_3169) and 862962_26_peg_168

53. 4-methyl-3-oxo-hexanoyl-ACPNADP+ oxidoreductase
   4-methyl-3-oxo-hexanoyl-ACP + H+ + NADPH <-> 4-methyl-3-hydroxy-hexanoyl-ACP + NADP+  (cytosol)
   Genes: 862962_26_peg_4139 or 862962_26_peg_3470 or 862962_26_peg_1467 or 862962_26_peg_1570 or 862962_26_peg_2240

54. 4-methyl-3-hydroxy-hexanoyl-ACP hydro-lyase
   4-methyl-3-hydroxy-hexanoyl-ACP -> 4-methyl-trans-hex-2-enoyl-ACP + H2O  (cytosol)
   Genes: 862962_26_peg_906

55. 4-methyl-trans-hex-2-enoyl-ACPNAD+ oxidoreductase (A-specific)
   4-methyl-trans-hex-2-enoyl-ACP + H+ + NADH -> 4-methyl-hexanoyl-ACP + NAD+  (cytosol)
   Genes: 862962_26_peg_973

56. 4-methyl-hexanoyl-ACPmalonyl-[acyl-carrier-protein] C-acyltransferase (decarboxylating)
   4-methyl-hexanoyl-ACP + H+ + Malonyl-[acyl-carrier protein] -> 6-methyl-3-oxo-octanoyl-ACP + Acyl carrier protein + CO2  (cytosol)
   Genes: (862962_26_peg_4108 or 862962_26_peg_1468 or 862962_26_peg_3169) and 862962_26_peg_168

57. 6-methyl-3-oxo-octanoyl-ACPNADP+ oxidoreductase
   6-methyl-3-oxo-octanoyl-ACP + H+ + NADPH <-> 6-methyl-3-hydroxy-octanoyl-ACP + NADP+  (cytosol)
   Genes: 862962_26_peg_4139 or 862962_26_peg_3470 or 862962_26_peg_1467 or 862962_26_peg_1570 or 862962_26_peg_2240

58. 6-methyl-3-hydroxy-octanoyl-ACP hydro-lyase
   6-methyl-3-hydroxy-octanoyl-ACP -> 6-methyl-trans-oct-2-enoyl-ACP + H2O  (cytosol)
   Genes: 862962_26_peg_906

59. 6-methyl-trans-oct-2-enoyl-ACPNAD+ oxidoreductase (A-specific)
   6-methyl-trans-oct-2-enoyl-ACP + H+ + NADH -> 6-methyl-octanoyl-ACP + NAD+  (cytosol)
   Genes: 862962_26_peg_973

60. 6-methyl-octanoyl-ACPmalonyl-[acyl-carrier-protein] C-acyltransferase (decarboxylating)
   6-methyl-octanoyl-ACP + H+ + Malonyl-[acyl-carrier protein] -> 8-methyl-3-oxo-decanoyl-ACP + Acyl carrier protein + CO2  (cytosol)
   Genes: (862962_26_peg_4108 or 862962_26_peg_1468 or 862962_26_peg_3169) and 862962_26_peg_168

61. 8-methyl-3-oxo-decanoyl-ACPNADP+ oxidoreductase
   8-methyl-3-oxo-decanoyl-ACP + H+ + NADPH <-> 8-methyl-3-hydroxy-decanoyl-ACP + NADP+  (cytosol)
   Genes: 862962_26_peg_4139 or 862962_26_peg_3470 or 862962_26_peg_1467 or 862962_26_peg_1570 or 862962_26_peg_2240

62. 8-methyl-3-hydroxy-decanoyl-ACP hydro-lyase
   8-methyl-3-hydroxy-decanoyl-ACP -> 8-methyl-trans-dec-2-enoyl-ACP + H2O  (cytosol)
   Genes: 862962_26_peg_906

63. 8-methyl-trans-dec-2-enoyl-ACPNAD+ oxidoreductase (A-specific)
   8-methyl-trans-dec-2-enoyl-ACP + H+ + NADH -> 8-methyl-decanoyl-ACP + NAD+  (cytosol)
   Genes: 862962_26_peg_973

64. 8-methyl-decanoyl-ACPmalonyl-[acyl-carrier-protein] C-acyltransferase (decarboxylating)
   8-methyl-decanoyl-ACP + H+ + Malonyl-[acyl-carrier protein] -> 10-methyl-3-oxo-dodecanoyl-ACP + Acyl carrier protein + CO2  (cytosol)
   Genes: (862962_26_peg_4108 or 862962_26_peg_1468 or 862962_26_peg_3169) and 862962_26_peg_168

65. 10-methyl-3-oxo-dodecanoyl-ACPNADP+ oxidoreductase
   10-methyl-3-oxo-dodecanoyl-ACP + H+ + NADPH <-> 10-methyl-3-hydroxy-dodecanoyl-ACP + NADP+  (cytosol)
   Genes: 862962_26_peg_4139 or 862962_26_peg_3470 or 862962_26_peg_1467 or 862962_26_peg_1570 or 862962_26_peg_2240

66. 10-methyl-3-hydroxy-dodecanoyl-ACP hydro-lyase
   10-methyl-3-hydroxy-dodecanoyl-ACP -> 10-methyl-trans-dodec-2-enoyl-ACP + H2O  (cytosol)
   Genes: 862962_26_peg_906

67. 10-methyl-trans-dodec-2-enoyl-ACPNAD+ oxidoreductase (A-specific)
   10-methyl-trans-dodec-2-enoyl-ACP + H+ + NADH -> 10-methyl-dodecanoyl-ACP + NAD+  (cytosol)
   Genes: 862962_26_peg_973

68. 10-methyl-dodecanoyl-ACPmalonyl-[acyl-carrier-protein] C-acyltransferase (decarboxylating)
   10-methyl-dodecanoyl-ACP + H+ + Malonyl-[acyl-carrier protein] -> 12-methyl-3-oxo-tetra-decanoyl-ACP + Acyl carrier protein + CO2  (cytosol)
   Genes: (862962_26_peg_4108 or 862962_26_peg_1468 or 862962_26_peg_3169) and 862962_26_peg_168

69. 12-methyl-3-oxo-tetra-decanoyl-ACPNADP+ oxidoreductase
   12-methyl-3-oxo-tetra-decanoyl-ACP + H+ + NADPH <-> 12-methyl-3-hydroxy-tetra-decanoyl-ACP + NADP+  (cytosol)
   Genes: 862962_26_peg_4139 or 862962_26_peg_3470 or 862962_26_peg_1467 or 862962_26_peg_1570 or 862962_26_peg_2240

70. 12-methyl-3-hydroxy-tetra-decanoyl-ACP hydro-lyase
   12-methyl-3-hydroxy-tetra-decanoyl-ACP -> 12-methyl-trans-tetra-dec-2-enoyl-ACP + H2O  (cytosol)
   Genes: 862962_26_peg_906

71. 12-methyl-trans-tetra-dec-2-enoyl-ACPNAD+ oxidoreductase (A-specific)
   12-methyl-trans-tetra-dec-2-enoyl-ACP + H+ + NADH -> 12-methyl-tetra-decanoyl-ACP + NAD+  (cytosol)
   Genes: 862962_26_peg_973

72. 12-methyl-tetra-decanoyl-ACPmalonyl-[acyl-carrier-protein] C-acyltransferase (decarboxylating)
   12-methyl-tetra-decanoyl-ACP + H+ + Malonyl-[acyl-carrier protein] -> 14-methyl-3-oxo-hexa-decanoyl-ACP + Acyl carrier protein + CO2  (cytosol)
   Genes: (862962_26_peg_4108 or 862962_26_peg_1468 or 862962_26_peg_3169) and 862962_26_peg_168

73. 14-methyl-3-oxo-hexa-decanoyl-ACPNADP+ oxidoreductase
   14-methyl-3-oxo-hexa-decanoyl-ACP + H+ + NADPH <-> 14-methyl-3-hydroxy-hexa-decanoyl-ACP + NADP+  (cytosol)
   Genes: 862962_26_peg_4139 or 862962_26_peg_3470 or 862962_26_peg_1467 or 862962_26_peg_1570 or 862962_26_peg_2240

74. 14-methyl-3-hydroxy-hexa-decanoyl-ACP hydro-lyase
   14-methyl-3-hydroxy-hexa-decanoyl-ACP -> 14-methyl-trans-hexa-dec-2-enoyl-ACP + H2O  (cytosol)
   Genes: 862962_26_peg_906

75. 14-methyl-trans-hexa-dec-2-enoyl-ACPNAD+ oxidoreductase (A-specific)
   14-methyl-trans-hexa-dec-2-enoyl-ACP + H+ + NADH -> 14-methyl-hexa-decanoyl-ACP + NAD+  (cytosol)
   Genes: 862962_26_peg_973

76. Fatty-acid--CoA ligase (ANTEISO15)
   ATP-energy + CoA + Fatty acid (Anteiso-C15:0) <-> Fa4coa,Anteiso-C15:0 CoA Anteisopentadecanoyl-CoA + AMP + Diphosphate  (cytosol)
   Genes: 862962_26_peg_4543 or 862962_26_peg_1876 or 862962_26_peg_2302 or 862962_26_peg_381 or 862962_26_peg_3849

77. Fatty-acid--CoA ligase (ANTEISO17)
   ATP-energy + CoA + Fatty acid (Anteiso-C17:0) <-> Fa12coa,Anteiso-C17:0 CoA Anteisoheptadecanoyl-CoA + AMP + Diphosphate  (cytosol)
   Genes: 862962_26_peg_4543 or 862962_26_peg_1876 or 862962_26_peg_2302 or 862962_26_peg_381 or 862962_26_peg_3849

78. Fatty-acid--CoA ligase (ISO14)
   ATP-energy + CoA + Fatty acid (Iso-C14:0) <-> AMP + Fa1coa,Iso-C14:0 CoA Isotetradecanoyl-CoA + Diphosphate  (cytosol)
   Genes: 862962_26_peg_4543 or 862962_26_peg_1876 or 862962_26_peg_2302 or 862962_26_peg_381 or 862962_26_peg_3849

79. Fatty-acid--CoA ligase (ISO15)
   ATP-energy + CoA + Fatty acid (Iso-C15:0) <-> AMP + Fa3coa,Iso-C15:0 CoA Isopentadecanoyl-CoA + Diphosphate  (cytosol)
   Genes: 862962_26_peg_4543 or 862962_26_peg_1876 or 862962_26_peg_2302 or 862962_26_peg_381 or 862962_26_peg_3849

80. Fatty-acid--CoA ligase (ISO16)
   ATP-energy + CoA + Fatty acid (iso-C16:0) <-> AMP + Fa6coa,Iso-C16:0 CoA Isohexadecanoyl-CoA + Diphosphate  (cytosol)
   Genes: 862962_26_peg_4543 or 862962_26_peg_1876 or 862962_26_peg_2302 or 862962_26_peg_381 or 862962_26_peg_3849

81. Fatty-acid--CoA ligase (ISO17)
   ATP-energy + CoA + Fatty acid (Iso-C17:0) <-> AMP + Fa11coa, Iso-C17:0 CoA Isoheptadecanoyl-CoA + Diphosphate  (cytosol)
   Genes: 862962_26_peg_4543 or 862962_26_peg_1876 or 862962_26_peg_2302 or 862962_26_peg_381 or 862962_26_peg_3849

Subsystem: Fatty acid synthesis